Cardiolipin Biosynthesis CL(i-12:0/15:0/i-16:0/i-18:0) (SMP0311678)

Organism: Mus musculus
Category: Metabolite Pathway / Metabolic

Description
Cardiolipin (CL) is an important component of the inner mitochondrial membrane where it constitutes about 20% of the total lipid composition. It is essential for the optimal function of numerous enzymes that are involved in mitochondrial energy metabolism (Wikipedia). Cardiolipin biosynthesis occurs mainly in the mitochondria, but there also exists an alternative synthesis route for CDP-diacylglycerol that takes place in the endoplasmic reticulum. This second route may supplement this pathway. All membrane-localized enzymes are coloured dark green in the image. First, dihydroxyacetone phosphate (or glycerone phosphate) from glycolysis is used by the cytosolic enzyme glycerol-3-phosphate dehydrogenase [NAD(+)] to synthesize sn-glycerol 3-phosphate. Second, the mitochondrial outer membrane enzyme glycerol-3-phosphate acyltransferase esterifies an acyl-group to the sn-1 position of sn-glycerol 3-phosphate to form 1-acyl-sn-glycerol 3-phosphate (lysophosphatidic acid or LPA). Third, the enzyme 1-acyl-sn-glycerol-3-phosphate acyltransferase converts LPA into phosphatidic acid (PA or 1,2-diacyl-sn-glycerol 3-phosphate) by esterifying an acyl-group to the sn-2 position of the glycerol backbone. PA is then transferred to the inner mitochondrial membrane to continue cardiolipin synthesis. Fourth, magnesium-dependent phosphatidate cytidylyltransferase catalyzes the conversion of PA into CDP-diacylglycerol. Fifth, CDP-diacylglycerol--glycerol-3-phosphate 3-phosphatidyltransferase synthesizes phosphatidylglycerophosphate (PGP). Sixth, phosphatidylglycerophosphatase and protein-tyrosine phosphatase dephosphorylates PGP to form phosphatidylglycerol (PG). Last, cardiolipin synthase catalyzes the synthesis of cardiolipin by transferring a phosphatidyl group from a second CDP-diacylglycerol to PG. It requires a divalent metal cation cofactor.

References
PMID 3027100, PMID 3755721, PMID 3015943, PMID 1721057, PMID 16682971, PMID 16141072